Arginine biosynthesis - Tenericutes bacterium MO-XQ
KEGG pathway tbm00220
Organism: Tenericutes bacterium MO-XQ (Prokaryotes > Bacteria > Mycoplasmatota > unclassified Tenericutes)
Projected from a reference pathway through KEGG orthologs, so not all of it need apply to this organism.
Class: Metabolism > Amino acid metabolism

## Reactions
Ammonia => L-Glutamine. ATP + L-Glutamate + Ammonia <=> ADP + Orthophosphate + L-Glutamine (R00253, EC 6.3.1.2). Catalysed by glutamine synthetase: BK010_04945.
Carbamoyl phosphate => L-Citrulline. Carbamoyl phosphate + L-Ornithine <=> Orthophosphate + L-Citrulline (R01398, EC 2.1.3.3). Catalysed by ornithine carbamoyltransferase: BK010_05520.
L-Glutamate <=> Ammonia. L-Glutamate + NAD+ + H2O <=> 2-Oxoglutarate + Ammonia + NADH + H+ (R00243, EC 1.4.1.2). Catalysed by glutamate dehydrogenase: BK010_06150.
Ammonia <=> Carbamoyl phosphate. ATP + Ammonia + HCO3- <=> ADP + Carbamoyl phosphate + H2O (R00150, EC 2.7.2.2). Catalysed by carbamate kinase: BK010_08870, BK010_05515, BK010_08360.
L-Arginine <=> L-Citrulline. L-Arginine + H2O <=> L-Citrulline + Ammonia (R00552, EC 3.5.3.6). Catalysed by arginine deiminase: BK010_07145.
